Propanoate metabolism in Listeria monocytogenes serotype 4b str. 02-1103
Subsystem of 1196171.3 (emmamglass/PATHGENN), a genome-scale metabolic model of Listeria monocytogenes serotype 4b str. 02-1103. It holds 12 reactions and 26 genes.
The model file names no subsystems; reactions are grouped by the subsystem or pathway that their identifiers have in BiGG, VMH, KEGG or MetaCyc, so a group may be only a fragment of its pathway.
The model names genes by KEGG entries, such as lmf:LMOf2365_1161. These are probably homologs, not this organism's own genes.

1. Propane-1,2-Diol Hydro-Lyase, EC 4.2.1.28
   (2S)-propane-1,2-diol => Propanal + H2O  (cytosol)
   Genes: lmf:LMOf2365_1161 or lmf:LMOf2365_1162 or lmog:BN389_11740 or cale:FDN13_09670

2. Propane-1,3-diol:NAD+ 1-oxidoreductase, EC 1.1.1.1, 1.1.1.202
   NADH + H+ + Propanal <=> Optal + NAD  (cytosol)
   Genes: lmf:LMOf2365_1181 or lmf:LMOf2365_1174 or yel:LC20_02023

3. 2-Hydroxybutyrate:NAD+ oxidoreductase, EC 1.1.1.27
   2-Hydroxybutyrate + NAD <=> NADH + H+ + 2-Oxobutyrate  (cytosol)
   Genes: lmo:lmo0210 or lmf:LMOf2365_1553 or tvu:AB849_006125 or lmf:LMOf2365_1691

4. 2-Oxobutanoate formate lyase, EC 2.3.1.-, 2.3.1.54
   CoA + 2-Oxobutyrate <=> Formate + Propionyl-CoA  (cytosol)
   Genes: lmo:lmo1917 or lmf:LMOf2365_1425

5. PTAALT-RXN, EC 2.3.1.-, 2.3.1.222, 2.3.1.8
   Phosphate + Propionyl-CoA <=> Propionyl phosphate + CoA  (cytosol)
   Genes: lia:JL58_06030 or rtg:NCTC13098_06494 or lmf:LMOf2365_2135 or lmf:LMOf2365_1168

6. ATP:propanoate phosphotransferase, EC 2.7.2.1, 2.7.2.15
   Propionate + ATP <=> ADP + Propionyl phosphate  (cytosol)
   Genes: achr:C2U31_11105 or lmf:LMOf2365_1176 or lmol:LMOL312_1581

7. Propionyladenylate:Coa Propionyltransferase, EC 6.2.1.1, 6.2.1.17
   CoA + Propionyladenylate <=> AMP + H+ + Propionyl-CoA  (cytosol)
   Genes: llm:llmg_0627 or lmf:LMOf2365_2700

8. Lactoyl-Coa:Propanoate Coa-Transferase, EC 2.8.3.-, 2.8.3.1
   Lactoyl-CoA + Propionate <=> Propionyl-CoA + L-Lactate  (cytosol)
   Genes: lmf:LMOf2365_2204

9. (2S,3R)-3-Hydroxybutane-1,2,3-tricarboxylate pyruvate-lyase, EC 4.1.3.30
   Methylisocitrate <=> Pyruvate + Succinate  (cytosol)
   Genes: cio:CEQ15_06845

10. ATP:propanoate adenyltransferase, EC 6.2.1.1, 6.2.1.17
   ATP + Propionate => Propionyladenylate + PPi  (cytosol)
   Genes: llm:llmg_0627 or lmf:LMOf2365_2700

11. Glycerone-Phosphate Phosphate-Lyase (Methylglyoxal-Forming), EC 4.2.3.3
   Glycerone-phosphate => Phosphate + 2-Oxopropanal  (cytosol)
   Genes: lmo:lmo1906

12. R02528, EC 1.1.1.-
   NADPH + H+ + 2-Oxopropanal <=> Acetol + NADP  (cytosol)
   Genes: lmc:Lm4b_00580

Genes: lia:JL58_06030, rtg:NCTC13098_06494, lmf:LMOf2365_2135, lmf:LMOf2365_1168, lmf:LMOf2365_1161, lmf:LMOf2365_1162, lmog:BN389_11740, cale:FDN13_09670, lmo:lmo0210, lmf:LMOf2365_1553, tvu:AB849_006125, lmf:LMOf2365_1691, lmo:lmo1917, lmf:LMOf2365_1425, lmc:Lm4b_00580, cio:CEQ15_06845, achr:C2U31_11105, lmf:LMOf2365_1176, lmol:LMOL312_1581, llm:llmg_0627, lmf:LMOf2365_2700, lmf:LMOf2365_1181, lmf:LMOf2365_1174, yel:LC20_02023, lmf:LMOf2365_2204, lmo:lmo1906